One subsystem of KBase model GCF_000194605.1, a genome-scale metabolic model of Fluviicola taffensis DSM 16823: 4 reactions and 1 gene.
The model file names no subsystems; reactions are grouped by the subsystem or pathway that their identifiers have in BiGG, VMH, KEGG or MetaCyc, so a group may be only a fragment of its pathway.

reaction | equation | compartment | EC | gene rule | PMID
ATP:propanoate adenylyltransferase | PPi + Propionyladenylate -> ATP + Propionate | cytosol | 6.2.1.1, 6.2.1.17 | FLUTA_RS03460 | -
Propanoate:CoA ligase (ADP-forming) | ATP + CoA + Propionate <-> ADP + Phosphate + Propionyl-CoA | cytosol | 6.2.1.13 | FLUTA_RS03460 | -
Propionyladenylate:CoA propionyltransferase | CoA + Propionyladenylate -> AMP + H+ + Propionyl-CoA | cytosol | 6.2.1.1, 6.2.1.17 | FLUTA_RS03460 | -
(S)-2-Methyl-3-oxopropanoyl-CoA:pyruvate carboxyltransferase | Pyruvate + D-methylmalonyl-CoA -> Oxaloacetate + Propionyl-CoA | cytosol | 2.1.3.1 | - | -

Subsystem: Propanoate metabolism